One subsystem of Path2Models BMID000000140705, a genome-scale metabolic model of Meiothermus ruber (strain ATCC 35948 / DSM 1279 / VKM B-1258 / 21): 2 reactions and 4 genes.
The model assigns no subsystems; reactions are grouped by the KEGG pathway of their KEGG reaction, so a group may be only a fragment of its pathway. Arrows are two-way because the pipeline did not curate directions.

1. (3S)-3-hydroxyacyl-CoA hydro-lyase, EC 4.2.1.17
   H2O + 2,3-didehydroadipoyl-CoA <-> 3-hydroxyadipyl-CoA  (intracellular)
   Genes: Mrub_2750

2. (S)-3-hydroxyacyl-CoA:NAD+ oxidoreductase, EC 1.1.1.157, 1.1.1.35
   H(+) + NADH(2-) + 3-oxoadipyl-CoA(5-) <-> 3-hydroxyadipyl-CoA + NAD(+)  (intracellular)
   Genes: Mrub_0423 or Mrub_1329 or MetaCyc_GI6U_1502_MONOMER

Subsystem: Caprolactam degradation